Lactobacillus acetotolerans strain UBA4875 (Tjmoutinho/Lactobacillus): Nicotinate and nicotinamide metabolism
Organism: Lactobacillus acetotolerans
7 reactions and 6 genes.
The model file names no subsystems; reactions are grouped by the subsystem or pathway that their identifiers have in BiGG, VMH, KEGG or MetaCyc, so a group may be only a fragment of its pathway.

1. ATP:N-ribosylnicotinamide 5'-phosphotransferase, EC 2.7.1.22
   ATP + N-Ribosylnicotinamide ⇌ ADP + H+ + Nicotinamide ribonucleotide  (cytosol)
   Genes: 1600_._17_._peg_._1222

2. ATP:nicotinamide-nucleotide adenylyltransferase, EC 2.7.7.1, 2.7.7.18
   ATP + Nicotinamide ribonucleotide ⇌ NAD + PPi  (cytosol)
   Genes: 1600_._17_._peg_._874

3. ATP:NAD+ 2'-phosphotransferase, EC 2.7.1.23
   ATP + NAD ⇌ NADP + ADP + H+  (cytosol)
   Genes: 1600_._17_._peg_._593

4. Nicotinate-nucleotide:pyrophosphate phosphoribosyltransferase (carboxylating), EC 2.4.2.19
   H+ + PRPP + Quinolinate → CO2 + PPi + Nicotinate ribonucleotide  (cytosol)
   Genes: 1600_._17_._peg_._512

5. ATP:nicotinamide-nucleotide adenylyltransferase, EC 2.7.7.1, 2.7.7.18
   ATP + Nicotinate ribonucleotide ⇌ PPi + Deamido-NAD  (cytosol)
   Genes: 1600_._17_._peg_._874 or 1600_._17_._peg_._874

6. deamido-NAD+:ammonia ligase (AMP-forming), EC 6.3.1.5, 6.3.5.1
   ATP + NH3 + Deamido-NAD → NAD + PPi + AMP + 2 H+  (cytosol)
   Genes: 1600_._17_._peg_._902

7. Nicotinate D-ribonucleotide:diphosphate phosphoribosyltransferase, EC 2.4.2.11
   PPi + Nicotinate ribonucleotide ⇌ PRPP + Niacin  (cytosol)
   Genes: 1600_._17_._peg_._901

Genes: 1600_._17_._peg_._512, 1600_._17_._peg_._874, 1600_._17_._peg_._901, 1600_._17_._peg_._1222, 1600_._17_._peg_._593, 1600_._17_._peg_._902